Pathway: Biosynthesis of siderophore group nonribosomal peptides - Stenotrophomonas sp. LM091
KEGG pathway slm01053
Organism: Stenotrophomonas sp. LM091 (Prokaryotes > Bacteria > other Gammaproteobacteria > Stenotrophomonas)
Derived from the reference map by orthology, which does not show that the pathway is active here.
Class: Metabolism > Metabolism of terpenoids and polyketides

Reactions
- Chorismate <=> Isochorismate (R01717, EC 5.4.4.2). Catalysed by isochorismate synthase: BIZ42_00695.
- Isochorismate => (2S,3S)-2,3-Dihydro-2,3-dihydroxybenzoate. Isochorismate + H2O <=> (2S,3S)-2,3-Dihydro-2,3-dihydroxybenzoate + Pyruvate (R03037, EC 3.3.2.1). Catalysed by bifunctional isochorismate lyase / aryl carrier protein: BIZ42_00685.
- (2S,3S)-2,3-Dihydro-2,3-dihydroxybenzoate => 2,3-Dihydroxybenzoate. (2S,3S)-2,3-Dihydro-2,3-dihydroxybenzoate + NAD+ <=> 2,3-Dihydroxybenzoate + NADH + H+ (R01505, EC 1.3.1.28). Catalysed by 2,3-dihydro-2,3-dihydroxybenzoate dehydrogenase: BIZ42_00670.
- 2,3-Dihydroxybenzoate => Enterochelin. 6 ATP + 3 2,3-Dihydroxybenzoate + 3 L-Serine <=> Enterochelin + 6 AMP + 6 Diphosphate (R07644, EC 6.3.2.14). Catalysed by bifunctional isochorismate lyase / aryl carrier protein: BIZ42_00685; L-serine---[L-seryl-carrier protein] ligase: BIZ42_00675.
